Valine, leucine and isoleucine degradation in an organism or community that the file does not name
Subsystem of sbicolor_3.1.1_plastid_Thylakoid_Reconstruction_ComplexFix_070224 (samseaver/RNASeq_Enzyme_Abundance), a genome-scale metabolic model of an organism or community that the file does not name. It holds 3 reactions and 3 genes.
The model file names no subsystems; reactions are grouped by the subsystem or pathway that their identifiers have in BiGG, VMH, KEGG or MetaCyc, so a group may be only a fragment of its pathway.

reaction | equation | compartment | EC | gene rule | PMID
Branched-chain-amino-acid aminotransferase | L-Isoleucine + 2-Oxoglutarate <-> L-Glutamate + 3MOP | d0 | 2.6.1.42 | Sobic.001G305600 or Sobic.001G447500 or Sobic.001G540100 | -
BRANCHED-CHAINAMINOTRANSFERLEU-RXN | L-Leucine + 2-Oxoglutarate <-> L-Glutamate + 4MOP | d0 | 2.6.1.42, 2.6.1.6, 2.6.1.67 | Sobic.001G305600 or Sobic.001G447500 or Sobic.001G540100 | -
L-Valine:2-oxoglutarate aminotransferase | L-Valine + 2-Oxoglutarate <-> L-Glutamate + 3-Methyl-2-oxobutanoate | d0 | 2.6.1.42, 2.6.1.6 | Sobic.001G305600 or Sobic.001G447500 or Sobic.001G540100 | -

Genes: Sobic.001G305600, Sobic.001G447500, Sobic.001G540100